Pathway: Phosphotransferase system (PTS) - Chromobacterium phragmitis IIBBL 112-1
KEGG pathway chri02060
Organism: Chromobacterium phragmitis IIBBL 112-1 (Prokaryotes > Bacteria > Betaproteobacteria > Chromobacterium)
Projected from a reference pathway through KEGG orthologs, so not all of it need apply to this organism.
Class: Environmental Information Processing > Membrane transport

Interactions and regulation (reference wiring, genes placed by orthology)
  Key: -> activation, -| inhibition, => induced expression, =| repressed expression, --- binding, -+- dissociation, ..> indirect effect, -/- lost interaction, ... state change.
  ptsP -> DK842_05275 [ptsH] (phosphorylation)
  DK842_05275 [ptsH] -> DK842_12420 [ptsG]; DK842_06475 [nagE]; DK842_01350 [treB]; DK842_05280 [manXa] (phosphorylation)
  DK842_12420 [ptsG] is linked to D-Glucose 6-phosphate (relation type not given)
  DK842_05280 [manXa] is linked to D-Mannose 6-phosphate (relation type not given)
  DK842_06475 [nagE] is linked to N-Acetyl-D-glucosamine 6-phosphate (relation type not given)
  DK842_01350 [treB] is linked to alpha,alpha'-Trehalose 6-phosphate (relation type not given)
  ptsP -> ptsP/DK842_05275 [ptsH] (phosphorylation)
  ptsP/DK842_05275 [ptsH] -> DK842_22315 [fruA]/DK842_18875 [fruA] (phosphorylation)
  D-Glucose is linked to DK842_12420 [ptsG] (relation type not given)
  D-Mannose is linked to DK842_05280 [manXa] (relation type not given)
  pfkB is linked to beta-D-Fructose 1,6-bisphosphate (relation type not given)
  N-Acetyl-D-glucosamine is linked to DK842_06475 [nagE] (relation type not given)
  Nitrogen is linked to ptsN/DK842_08120 [ptsN] (relation type not given)
  alpha,alpha-Trehalose is linked to DK842_01350 [treB] (relation type not given)

Genes
  ptsP (DK842_05270): phosphoenolpyruvate--protein phosphotransferase [K08483; EC 2.7.3.9]
  DK842_05275: HPr family phosphocarrier protein [K02784]
  DK842_12420: PTS glucose transporter subunit IIBC [K02779; EC 2.7.1.199]
  DK842_06475: PTS N-acetyl-D-glucosamine transporter [K02804; EC 2.7.1.193]
  DK842_01350: PTS trehalose transporter subunit IIBC [K02819; EC 2.7.1.201]
  DK842_05280: PTS fructose transporter subunit IIA [K02793; EC 2.7.1.191]
  ptsP (DK842_22305): phosphoenolpyruvate--protein phosphotransferase [K23993; EC 2.7.3.9, 2.7.1.202]
  ptsP (DK842_12425): phosphoenolpyruvate--protein phosphotransferase [K23993; EC 2.7.3.9, 2.7.1.202]
  ptsP (DK842_06480): phosphoenolpyruvate--protein phosphotransferase [K23993; EC 2.7.3.9, 2.7.1.202]
  DK842_22315: PTS fructose transporter subunit EIIBC [K02770; EC 2.7.1.202]
  DK842_18875: PTS fructose-like transporter subunit EIIC [K02770; EC 2.7.1.202]
  pfkB (DK842_22310): 1-phosphofructokinase [K00882; EC 2.7.1.56]
  DK842_08120: hypothetical protein [K02806; EC 2.7.1.-]
  ptsN (DK842_01540): PTS IIA-like nitrogen-regulatory protein PtsN [K02806; EC 2.7.1.-]
